# Cardiolipin Biosynthesis CL(18:0/20:5(5Z,8Z,11Z,14Z,17Z)/20:3(11Z,14Z,17Z)/20:5(5Z,8Z,11Z,14Z,17Z)) (SMP0251510)

Organism: Homo sapiens
Category: Metabolite Pathway / Metabolic

## Summary
Cardiolipin (CL) is an important component of the inner mitochondrial membrane where it constitutes about 20% of the total lipid composition. It is essential for the optimal function of numerous enzymes that are involved in mitochondrial energy metabolism (Wikipedia). Cardiolipin biosynthesis occurs mainly in the mitochondria, but there also exists an alternative synthesis route for CDP-diacylglycerol that takes place in the endoplasmic reticulum. This second route may supplement this pathway. All membrane-localized enzymes are coloured dark green in the image. First, dihydroxyacetone phosphate (or glycerone phosphate) from glycolysis is used by the cytosolic enzyme glycerol-3-phosphate dehydrogenase [NAD(+)] to synthesize sn-glycerol 3-phosphate. Second, the mitochondrial outer membrane enzyme glycerol-3-phosphate acyltransferase esterifies an acyl-group to the sn-1 position of sn-glycerol 3-phosphate to form 1-acyl-sn-glycerol 3-phosphate (lysophosphatidic acid or LPA). Third, the enzyme 1-acyl-sn-glycerol-3-phosphate acyltransferase converts LPA into phosphatidic acid (PA or 1,2-diacyl-sn-glycerol 3-phosphate) by esterifying an acyl-group to the sn-2 position of the glycerol backbone. PA is then transferred to the inner mitochondrial membrane to continue cardiolipin synthesis. Fourth, magnesium-dependent phosphatidate cytidylyltransferase catalyzes the conversion of PA into CDP-diacylglycerol. Fifth, CDP-diacylglycerol--glycerol-3-phosphate 3-phosphatidyltransferase synthesizes phosphatidylglycerophosphate (PGP). Sixth, phosphatidylglycerophosphatase and protein-tyrosine phosphatase dephosphorylates PGP to form phosphatidylglycerol (PG). Last, cardiolipin synthase catalyzes the synthesis of cardiolipin by transferring a phosphatidyl group from a second CDP-diacylglycerol to PG. It requires a divalent metal cation cofactor.

## Reactions among these elements
1. Dihydroxyacetone phosphate + NADH => Glycerol 3-phosphate + NAD; catalyst: Glycerol-3-phosphate dehydrogenase [NAD(+)], cytoplasmic (GPD1)
2. CDP-DG(18:0/20:5(5Z,8Z,11Z,14Z,17Z)) + Glycerol 3-phosphate => PGP(18:0/20:5(5Z,8Z,11Z,14Z,17Z)) + Cytidine monophosphate; catalyst: CDP-diacylglycerol--glycerol-3-phosphate 3-phosphatidyltransferase, mitochondrial
3. LysoPA(18:0/0:0) + Eicosapentaenoyl-CoA => Coenzyme A + PA(18:0/20:5(5Z,8Z,11Z,14Z,17Z)); catalyst: 1-Acyl-sn-glycerol-3-phosphate acyltransferase epsilon

## Proteins
Glycerol-3-phosphate dehydrogenase [NAD(+)], cytoplasmic (GPD1, P21695); 1-Acyl-sn-glycerol-3-phosphate acyltransferase epsilon (AGPAT5, Q9NUQ2); Phosphatidate cytidylyltransferase 2 (CDS2, O95674); CDP-diacylglycerol--glycerol-3-phosphate 3-phosphatidyltransferase, mitochondrial (PGS1, Q32NB8); Phosphatidylglycerophosphatase and protein-tyrosine phosphatase 1 (PTPMT1, Q8WUK0); Cardiolipin synthase (CRLS1, Q9UJA2); Glycerol-3-phosphate acyltransferase

## Genes in the diagram
GPAM

## Metabolites
CDP-DG(18:0/20:5(5Z,8Z,11Z,14Z,17Z)); Coenzyme A; Cytidine monophosphate; Cytidine triphosphate; Dihydroxyacetone phosphate; Eicosapentaenoyl-CoA; Glycerol 3-phosphate; Heptadecanoyl-CoA; Hydrogen Ion; LysoPA(18:0/0:0); NAD; NADH; PA(18:0/20:5(5Z,8Z,11Z,14Z,17Z)); PG(16:0/16:0); PGP(18:0/20:5(5Z,8Z,11Z,14Z,17Z)); Phosphate; Pyrophosphate; Water

## References
PMID 16678169, PMID 21173190, PMID 22409430, PMID 16460752, PMID 24549054, PMID 7772607, PMID 14702039, PMID 17974005